AA6 (Toepfer-Lab/C7-maize-syncom): Glycolysis / Gluconeogenesis
Organism: an organism or community that the file does not name
21 reactions and 25 genes.
The model file names no subsystems; reactions are grouped by the subsystem or pathway that their identifiers have in BiGG, VMH, KEGG or MetaCyc, so a group may be only a fragment of its pathway.

- H2O + Salicin 6-phosphate <=> 2-(Hydroxymethyl)phenol + D-Glucose 6-phosphate in the cytosol. 6-phospho-beta-glucosidase (EC 3.2.1.86), no gene assigned.
- D-Glucose 6-phosphate + H2O => D-Glucose + Phosphate in the cytosol. Glucose-6-phosphate phosphatase (EC 3.1.3.58, 3.1.3.9), encoded by WP_079217805.1.
- D-Glucose (glc__bD_c) <=> D-Glucose (glc__D_c) in the cytosol. Aldose 1-epimerase (glucose), encoded by WP_079216473.1.
- ATP + D-Glucose => ADP + D-Glucose 6-phosphate + H+ in the cytosol. Hexokinase (D-glucose:ATP) (EC 2.7.1.1, 2.7.1.2), encoded by WP_079218576.1 or WP_237772535.1.
- D-Glucose 6-phosphate <=> D-Fructose 6-phosphate in the cytosol. Glucose-6-phosphate isomerase (EC 5.3.1.9), encoded by WP_079214856.1 or WP_079216293.1.
- Beta D glucose 6 phosphate <=> D-Fructose 6-phosphate in the cytosol. Glucose 6 phosphate isomerase (EC 5.3.1.9), encoded by WP_079216293.1.
- Alpha-D-glucose 6 phosphate <=> D-Fructose 6-phosphate in the cytosol. Glucose-6-phosphateisomerase,glycosome, encoded by WP_079216293.1.
- D-Glycerate 2-phosphate <=> H2O + Phosphoenolpyruvate in the cytosol. Enolase (EC 4.2.1.11), encoded by WP_079214601.1.
- ADP + H+ + Phosphoenolpyruvate => ATP + Pyruvate in the cytosol. Pyruvate kinase (EC 2.7.1.40), encoded by WP_079215346.1 or WP_079216746.1 or WP_079218992.1.
- L-Lactate + NAD+ <=> H+ + NADH + Pyruvate in the cytosol. L-lactate dehydrogenase (EC 1.1.1.27), encoded by WP_079214763.1.
- CoA + NAD+ + Pyruvate => Acetyl-CoA + CO2 + NADH in the cytosol. Pyruvate dehydrogenase (EC 1.2.1.51, 1.2.4.1, 1.8.1.4, 2.3.1.12), encoded by WP_079215793.1 or (WP_079214486.1 and WP_079215793.1) or (WP_079215791.1 and WP_079215793.1) or (WP_079215791.1 and WP_079215792.1 and WP_079215793.1).
- ATP + H2O + Pyruvate => AMP + 2 H+ + Phosphoenolpyruvate + Phosphate in the cytosol. Phosphoenolpyruvate synthase (EC 2.7.9.2), encoded by WP_237772495.1.
- D-Fructose 1,6-bisphosphate <=> Dihydroxyacetone phosphate + Glyceraldehyde 3-phosphate in the cytosol. Fructose-bisphosphate aldolase (EC 4.1.2.13), encoded by WP_079216745.1.
- Dihydroxyacetone phosphate <=> Glyceraldehyde 3-phosphate in the cytosol. Triose-phosphate isomerase (EC 5.3.1.1), encoded by WP_079214397.1.
- Glyceraldehyde 3-phosphate + NAD+ + Phosphate <=> 3-Phospho-D-glyceroyl phosphate + H+ + NADH in the cytosol. Glyceraldehyde-3-phosphate dehydrogenase (EC 1.2.1.12, 1.2.1.59), encoded by WP_079215826.1.
- 3-Phospho-D-glycerate + ATP <=> 3-Phospho-D-glyceroyl phosphate + ADP in the cytosol. Phosphoglycerate kinase (EC 2.7.2.3), encoded by WP_079216747.1.
- D-Fructose 1,6-bisphosphate + H2O => D-Fructose 6-phosphate + Phosphate in the cytosol. Fructose-bisphosphatase (EC 3.1.3.11), encoded by WP_079218630.1.
- D-Glucose 1-phosphate + H2O => D-Glucose + Phosphate in the cytosol. Glucose-1-phosphatase (EC 3.1.3.10), encoded by WP_079217805.1.
- ATP + D-Glucose 1-phosphate + H+ => ADPglucose + Diphosphate in the cytosol. Glucose-1-phosphate adenylyltransferase (EC 2.7.7.27), encoded by WP_079219100.1.
- GTP + Oxaloacetate => CO2 + GDP + Phosphoenolpyruvate in the cytosol. Phosphoenolpyruvate carboxykinase (GTP) (EC 4.1.1.32), encoded by WP_079217942.1.
- D-Glycerate 2-phosphate <=> 3-Phospho-D-glycerate in the cytosol. Phosphoglycerate mutase (EC 5.4.2.1, 5.4.2.11, 5.4.2.12), encoded by WP_079217038.1 or WP_079217239.1.

Genes: WP_079214601.1, WP_079216745.1, WP_079218630.1, WP_079217805.1, WP_079216293.1, WP_079216473.1, WP_079215826.1, WP_079219100.1, WP_079218576.1, WP_237772535.1, WP_079214763.1, WP_079215793.1, WP_079214486.1, WP_079215791.1, WP_079215792.1, WP_079217942.1, WP_079214856.1, WP_079216747.1, WP_079217038.1, WP_079217239.1, WP_237772495.1, WP_079215346.1, WP_079216746.1, WP_079218992.1, WP_079214397.1